Purine metabolism in Bartonella tribocorum (strain CIP 105476 / IBS 506)
Subsystem of Path2Models BMID000000140298, a genome-scale metabolic model of Bartonella tribocorum (strain CIP 105476 / IBS 506). It holds 63 reactions and 74 genes.
The model assigns no subsystems; reactions are grouped by the KEGG pathway of their KEGG reaction, so a group may be only a fragment of its pathway. Arrows are two-way because the pipeline did not curate directions.

1. ATP:pyruvate 2-O-phosphotransferase, EC 2.7.1.40
   pyruvate + ATP ⇌ H(+) + ADP + phosphoenolpyruvate  (intracellular)
   Genes: Btr_2430 or Btr_0836 or MetaCyc_GJEK_1928_MONOMER

2. GTP:pyruvate 2-O-phosphotransferase, EC 2.7.1.40
   H(+) + pyruvate + GTP ⇌ H(+) + GDP(2-) + phosphoenolpyruvate  (intracellular)
   Genes: Btr_2430 or Btr_0836

3. 2'-Deoxyguanosine 5'-diphosphate:oxidized-thioredoxin 2'-oxidoreductase, EC 1.17.4.1
   thioredoxin + GDP(2-) ⇌ thioredoxin disulfide + H2O + dGDP  (intracellular)
   Genes: Btr_0212 or Btr_0213

4. ATP:dGMP phosphotransferase, EC 2.7.4.12, 2.7.4.8
   dGDP + ADP ⇌ ATP + dGMP(2-)  (intracellular)
   Genes: Btr_0821

5. 2'-Deoxyguanosine 5'-triphosphate diphosphohydrolase, EC 3.5.4.25, 3.6.1.-, 3.6.1.19, 3.6.1.23, 3.6.1.55, 3.6.1.56
   H2O + dGTP(3-) ⇌ H(+) + diphosphate(3-) + dGMP(2-)  (intracellular)
   Genes: Btr_0053

6. 5-phosphoribosylamine:diphosphate phospho-alpha-D-ribosyltransferase (glutamate-amidating), EC 2.4.2.14
   H2O + L-glutamine zwitterion + 5-phosphoribosyl diphosphate ⇌ diphosphate(3-) + 5-phosphonato-D-ribosylaminium(1-) + L-glutamate  (intracellular)
   Genes: Btr_0806 or MetaCyc_GJEK_715_MONOMER

7. Xanthosine-5'-phosphate:L-glutamine amido-ligase (AMP-forming), EC 6.3.4.1, 6.3.5.2
   H2O + 5'-xanthylate(2-) + ATP + L-glutamine zwitterion ⇌ 2 H(+) + diphosphate(3-) + GMP(3-) + AMP + L-glutamate  (intracellular)
   Genes: Btr_0201 or Btr_2582 or MetaCyc_GJEK_2042_MONOMER or MetaCyc_GJEK_178_MONOMER

8. 5'-Phosphoribosylformylglycinamide:L-glutamine amido-ligase (ADP-forming), EC 6.3.5.3
   H2O + ATP + L-glutamine zwitterion + N(2)-formyl-N(1)-(5-phospho-D-ribosyl)glycinamide(2-) ⇌ H(+) + 2-(Formamido)-N1-(5-prime-phosphoribosyl)acetamidine + ADP + L-glutamate + phosphate  (intracellular)
   Genes: Btr_1351 or Btr_1352 or Btr_1353 or MetaCyc_GJEK_1222_MONOMER or MetaCyc_GJEK_1223_MONOMER

9. 2-(Formamido)-N1-(5-phosphoribosyl)acetamidine cyclo-ligase (ADP-forming), EC 6.3.3.1
   H(+) + ATP + 2-(Formamido)-N1-(5-prime-phosphoribosyl)acetamidine ⇌ H(+) + 5-amino-1-(5-phosphonato-D-ribosyl)imidazol-3-ium + ADP + phosphate  (intracellular)
   Genes: Btr_1341 or MetaCyc_GJEK_1211_MONOMER

10. 5-amino-1-(5-phospho-D-ribosyl)imidazole:carbon-dioxide ligase (ADP-forming), EC 6.3.4.18
   2 H(+) + 5-carboxylatoamino-1-(5-O-phosphonato-D-ribosyl)imidazole(3-) + ADP + phosphate ⇌ ATP + 5-amino-1-(5-phosphonato-D-ribosyl)imidazol-3-ium + bicarbonate  (intracellular)
   Genes: Btr_2052 or MetaCyc_GJEK_1744_MONOMER

11. 1-(5-phospho-D-ribosyl)-5-amino-4-imidazolecarboxylate carboxy-lyase, EC 4.1.1.21
   2 H(+) + 5-amino-1-(5-phosphonato-D-ribosyl)imidazole-4-carboxylate ⇌ CO(2) + 5-amino-1-(5-phosphonato-D-ribosyl)imidazol-3-ium  (intracellular)
   Genes: MetaCyc_GJEK_1743_MONOMER or MetaCyc_GJEK_1744_MONOMER

12. Xanthosine-5'-phosphate:ammonia ligase (AMP-forming), EC 6.3.4.1, 6.3.5.2
   2 H(+) + diphosphate(3-) + GMP(3-) + AMP ⇌ NH4(+) + 5'-xanthylate(2-) + ATP  (intracellular)
   Genes: Btr_0201 or Btr_2582 or MetaCyc_GJEK_178_MONOMER

13. Adenosine aminohydrolase, EC 3.5.4.4
   H(+) + H2O + adenosine ⇌ NH4(+) + inosine  (intracellular)
   Genes: MetaCyc_GJEK_251_MONOMER

14. Deoxyadenosine aminohydrolase, EC 3.5.4.17, 3.5.4.4
   H(+) + H2O + 2'-deoxyadenosine ⇌ NH4(+) + 2'-deoxyinosine  (intracellular)
   Genes: MetaCyc_GJEK_251_MONOMER

15. Deoxyinosine:orthophosphate ribosyltransferase, EC 2.4.2.1, 2.4.2.4
   hypoxanthine + 2-deoxy-alpha-D-ribose 1-phosphate(2-) ⇌ phosphate + 2'-deoxyinosine  (intracellular)

16. IMP:NAD+ oxidoreductase, EC 1.1.1.205
   H(+) + NADH(2-) + 5'-xanthylate(2-) ⇌ IMP(2-) + H2O + NAD(+)  (intracellular)
   Genes: Btr_0199 or MetaCyc_GJEK_176_MONOMER

17. IMP:L-aspartate ligase (GDP-forming), EC 6.3.4.4
   H(+) + IMP(2-) + L-aspartate(1-) + GTP ⇌ 2 H(+) + GDP(2-) + N(6)-(1,2-dicarboxylatoethyl)-AMP(4-) + phosphate  (intracellular)
   Genes: Btr_0567 or MetaCyc_GJEK_511_MONOMER

18. N6-(1,2-dicarboxyethyl)AMP AMP-lyase (fumarate-forming), EC 4.3.2.2
   AMP + fumarate(2-) ⇌ N(6)-(1,2-dicarboxylatoethyl)-AMP(4-)  (intracellular)
   Genes: Btr_1348 or MetaCyc_GJEK_1218_MONOMER

19. ATP:GMP phosphotransferase, EC 2.7.4.8
   H(+) + GMP(3-) + ATP ⇌ GDP(2-) + ADP  (intracellular)
   Genes: Btr_0821 or MetaCyc_GJEK_729_MONOMER

20. guanosine-3',5'-bis(diphosphate) 3'-diphosphohydrolase, EC 3.1.7.2
   H(+) + guanosine 3',5'-bis(diphosphate) + H2O ⇌ diphosphate(3-) + GDP(2-)  (intracellular)
   Genes: Btr_0781 or MetaCyc_GJEK_694_MONOMER

21. polyribonucleotide:phosphate guanylyltransferase, EC 2.7.7.8
   A 3'-phosphopolynucleotide + phosphate ⇌ GDP(2-) + A 3'-phosphopolynucleotide  (intracellular)
   Genes: Btr_0232

22. polyribonucleotide:phosphate adenylyltransferase, EC 2.7.7.8
   A 3'-phosphopolynucleotide + phosphate ⇌ A 3'-phosphopolynucleotide + ADP  (intracellular)
   Genes: Btr_0232

23. ATP:polynucleotide adenylyltransferase, EC 2.7.7.19, 2.7.7.48, 2.7.7.6
   ATP + A 3'-phosphopolynucleotide ⇌ diphosphate(3-) + A 3'-phosphopolynucleotide  (intracellular)
   Genes: Btr_0780 or Btr_0895 or Btr_0896 or Btr_1494

24. GTP:RNA guanylyltransferase (DNA-directed), EC 2.7.7.48, 2.7.7.6
   A 3'-phosphopolynucleotide + GTP ⇌ diphosphate(3-) + A 3'-phosphopolynucleotide  (intracellular)
   Genes: Btr_0780 or Btr_0895 or Btr_0896 or Btr_1494

25. Deoxyadenosine 5'-triphosphate:DNA deoxynucleotidyltransferase (DNA-directed), EC 2.7.7.7
   diphosphate(3-) + DNA ⇌ dATP + DNA  (intracellular)
   Genes: Btr_0005 or Btr_0007 or Btr_0130 or Btr_0258 or Btr_0828 or Btr_1166 or Btr_1364 or Btr_2598

26. ATP:dADP phosphotransferase, EC 2.7.4.6
   ATP + dADP ⇌ dATP + ADP  (intracellular)
   Genes: Btr_0836 or Btr_2430 or MetaCyc_GJEK_742_MONOMER

27. dATP:pyruvate 2-O-phosphotransferase, EC 2.7.1.40
   pyruvate + dATP ⇌ H(+) + dADP + phosphoenolpyruvate  (intracellular)
   Genes: Btr_2430 or Btr_0836

28. 2'-Deoxyadenosine 5'-diphosphate:oxidized-thioredoxin 2'-oxidoreductase, EC 1.17.4.1
   thioredoxin + ADP ⇌ thioredoxin disulfide + H2O + dADP  (intracellular)
   Genes: Btr_0212 or Btr_0213 or MetaCyc_GJEK_189_MONOMER or MetaCyc_GJEK_190_MONOMER

29. ATP:dAMP phosphotransferase, EC 2.7.4.11, 2.7.4.3
   dADP + ADP ⇌ ATP + dAMP  (intracellular)
   Genes: Btr_1497

30. dGTP:pyruvate 2-O-phosphotransferase, EC 2.7.1.40
   pyruvate + dGTP(3-) ⇌ H(+) + dGDP + phosphoenolpyruvate  (intracellular)
   Genes: Btr_2430 or Btr_0836

31. ATP:dGDP phosphotransferase, EC 2.7.4.6
   H(+) + ATP + dGDP ⇌ dGTP(3-) + ADP  (intracellular)
   Genes: Btr_0836 or Btr_2430 or MetaCyc_GJEK_742_MONOMER

32. Deoxyguanosine 5'-triphosphate:DNA deoxynucleotidyltransferase (DNA-directed), EC 2.7.7.7
   diphosphate(3-) + DNA ⇌ dGTP(3-) + DNA  (intracellular)
   Genes: Btr_0005 or Btr_0007 or Btr_0130 or Btr_0258 or Btr_0828 or Btr_1166 or Btr_1364 or Btr_2598

33. dGTP triphosphohydrolase, EC 3.1.5.1
   H2O + dGTP(3-) ⇌ H(+) + triphosphate(4-) + 2'-deoxyguanosine  (intracellular)
   Genes: Btr_1371 or MetaCyc_GJEK_1241_MONOMER

34. Deoxyguanosine:orthophosphate ribosyltransferase, EC 2.4.2.1, 2.4.2.4
   guanine + 2-deoxy-alpha-D-ribose 1-phosphate(2-) ⇌ 2'-deoxyguanosine + phosphate  (intracellular)

35. Inosine 5'-triphosphate pyrophosphohydrolase, EC 3.6.1.-, 3.6.1.19, 3.6.1.8
   H2O + ITP(3-) ⇌ H(+) + diphosphate(3-) + IMP(2-)  (intracellular)
   Genes: Btr_1331 or Btr_0053

36. IMP 1,2-hydrolase (decyclizing), EC 2.1.2.3, 3.5.4.10
   IMP(2-) + H2O ⇌ 5-formamido-1-(5-phospho-D-ribosyl)imidazole-4-carboxamide(2-)  (intracellular)
   Genes: Btr_2562 or MetaCyc_GJEK_2029_MONOMER

37. 10-Formyltetrahydrofolate:5'-phosphoribosyl-5-amino-4-imidazolecarboxamide formyltransferase, EC 2.1.2.3
   10-formyltetrahydrofolate(2-) + 5-amino-1-(5-phospho-D-ribosyl)imidazole-4-carboxamide(2-) ⇌ 5-formamido-1-(5-phospho-D-ribosyl)imidazole-4-carboxamide(2-) + (6S)-5,6,7,8-tetrahydrofolate  (intracellular)
   Genes: Btr_2562 or Btr_0147 or Btr_1342 or MetaCyc_GJEK_2029_MONOMER

38. 5-formaminoimidazole-4-carboxamide-1-beta-D-ribofuranosyl 5'-monophosphate synthetase, EC 6.3.4.-
   ATP + 5-amino-1-(5-phospho-D-ribosyl)imidazole-4-carboxamide(2-) + formate ⇌ 5-formamido-1-(5-phospho-D-ribosyl)imidazole-4-carboxamide(2-) + ADP + phosphate  (intracellular)
   Genes: Btr_2562

39. 10-Formyltetrahydrofolate:5'-phosphoribosylglycinamide formyltransferase, EC 2.1.2.2
   H(+) + N(2)-formyl-N(1)-(5-phospho-D-ribosyl)glycinamide(2-) + (6S)-5,6,7,8-tetrahydrofolate ⇌ 10-formyltetrahydrofolate(2-) + N(1)-(5-phospho-D-ribosyl)glycinamide(1-)  (intracellular)
   Genes: Btr_1342 or Btr_0147 or Btr_2562 or MetaCyc_GJEK_1212_MONOMER

40. 5-Phospho-D-ribosylamine:glycine ligase (ADP-forming), EC 6.3.4.13
   H(+) + N(1)-(5-phospho-D-ribosyl)glycinamide(1-) + ADP + phosphate ⇌ glycine + ATP + 5-phosphonato-D-ribosylaminium(1-)  (intracellular)
   Genes: Btr_0639 or MetaCyc_GJEK_572_MONOMER

41. GTP diphosphohydrolase (diphosphate-forming), EC 3.5.4.25, 3.6.1.19, 3.6.1.55, 3.6.1.8, 3.6.1.9
   H2O + GTP ⇌ H(+) + diphosphate(3-) + GMP(3-)  (intracellular)
   Genes: Btr_1331 or Btr_0053

42. GMP:diphosphate 5-phospho-alpha-D-ribosyltransferase, EC 2.4.2.22, 2.4.2.7, 2.4.2.8
   guanine + 5-phosphoribosyl diphosphate ⇌ diphosphate(3-) + GMP(3-)  (intracellular)

43. XTP pyrophosphohydrolase, EC 3.6.1.-, 3.6.1.19
   H(+) + diphosphate(3-) + 5'-xanthylate(2-) ⇌ XTP(3-) + H2O  (intracellular)
   Genes: Btr_0053

44. ATP diphosphohydrolase (diphosphate-forming), EC 3.6.1.8, 6.5.1.1, 6.5.1.3
   H2O + ATP ⇌ H(+) + diphosphate(3-) + AMP  (intracellular)
   Genes: Btr_1331

45. 2'-Deoxyinosine-5'-triphosphate pyrophosphohydrolase, EC 3.6.1.-, 3.6.1.19
   dITP + H2O ⇌ H(+) + diphosphate(3-) + dIMP  (intracellular)
   Genes: Btr_0053

46. AMP:diphosphate phospho-D-ribosyltransferase, EC 2.4.2.7, 2.4.2.8
   adenine + 5-phosphoribosyl diphosphate ⇌ diphosphate(3-) + AMP  (intracellular)

47. ATP:GDP phosphotransferase, EC 2.7.4.6, 2.7.4.8
   H(+) + GTP + ADP ⇌ ATP + GDP(2-)  (intracellular)
   Genes: Btr_0836 or Btr_2430 or MetaCyc_GJEK_742_MONOMER

48. GTP phosphohydrolase, EC 3.6.1.15, 3.6.1.3, 3.6.1.5, 3.6.5.-, 3.6.5.1, 3.6.5.2, 3.6.5.3, 3.6.5.4, 3.6.5.5, 3.6.5.6, 3.6.5.n1
   H(+) + H2O + GTP ⇌ H(+) + GDP(2-) + phosphate  (intracellular)
   Genes: MetaCyc_GJEK_153_MONOMER or MetaCyc_GJEK_792_MONOMER or MetaCyc_GJEK_1374_MONOMER or MetaCyc_GJEK_1375_MONOMER

49. ATP:D-ribose-5-phosphate diphosphotransferase, EC 2.7.6.1
   H(+) + AMP + 5-phosphoribosyl diphosphate ⇌ ATP + D-ribose 5-phosphate  (intracellular)
   Genes: Btr_0728 or MetaCyc_GJEK_650_MONOMER

50. D-Ribose 1,5-phosphomutase, EC 5.4.2.2, 5.4.2.7
   alpha-D-ribose 1-phosphate(2-) ⇌ D-ribose 5-phosphate  (intracellular)
   Genes: Btr_1724

51. 1-(5'-Phosphoribosyl)-5-amino-4-(N-succinocarboxamide)-imidazole AMP-lyase, EC 4.3.2.2
   (2S)-2-[5-amino-1-(5-O-phosphonato-beta-D-ribosyl)imidazole-4-carboxamido]succinate ⇌ 5-amino-1-(5-phospho-D-ribosyl)imidazole-4-carboxamide(2-) + fumarate(2-)  (intracellular)
   Genes: Btr_1348 or MetaCyc_GJEK_1218_MONOMER

52. 1-(5-Phosphoribosyl)-5-amino-4-carboxyimidazole:L-aspartate ligase (ADP-forming), EC 6.3.2.6
   H(+) + (2S)-2-[5-amino-1-(5-O-phosphonato-beta-D-ribosyl)imidazole-4-carboxamido]succinate + ADP + phosphate ⇌ ATP + L-aspartate(1-) + 5-amino-1-(5-phosphonato-D-ribosyl)imidazole-4-carboxylate  (intracellular)
   Genes: Btr_1350 or MetaCyc_GJEK_1220_MONOMER

53. 5-carboxyamino-1-(5-phospho-D-ribosyl)imidazole carboxymutase, EC 5.4.99.18
   5-amino-1-(5-phosphonato-D-ribosyl)imidazole-4-carboxylate ⇌ 5-carboxylatoamino-1-(5-O-phosphonato-D-ribosyl)imidazole(3-)  (intracellular)
   Genes: Btr_2051 or MetaCyc_GJEK_1743_MONOMER

54. ATP:ADP phosphatransferase, EC 2.4.2.12, 2.7.4.6, 3.6.4.10
   ATP + ADP ⇌ ATP + ADP  (intracellular)
   Genes: Btr_0836 or Btr_2430

55. ATP:AMP phosphotransferase, EC 2.7.4.3
   AMP + ATP ⇌ 2 ADP  (intracellular)
   Genes: Btr_1497 or MetaCyc_GJEK_1351_MONOMER

56. ATP:IDP phosphotransferase, EC 2.7.4.6
   H(+) + ATP + IDP ⇌ ITP(3-) + ADP  (intracellular)
   Genes: Btr_0836

57. guanosine 3'-diphosphate 5'-triphosphate 5'-phosphohydrolase, EC 3.6.1.11, 3.6.1.40
   2 H(+) + guanosine 3',5'-bis(diphosphate) + phosphate ⇌ H(+) + guanosine 3'-diphosphate 5'-triphosphate + H2O  (intracellular)
   Genes: Btr_0170 or Btr_1360

58. ATP:GTP 3'-diphosphotransferase, EC 2.7.6.5
   H(+) + AMP + guanosine 3'-diphosphate 5'-triphosphate ⇌ ATP + GTP  (intracellular)
   Genes: MetaCyc_GJEK_694_MONOMER

59. ATP phosphohydrolase, EC 3.6.3.6
   H2O + ATP ⇌ H(+) + ADP + phosphate  (intracellular)
   Genes: Btr_1331 or MetaCyc_GJEK_1425_MONOMER

60. ATP:dIDP phosphotransferase, EC 2.7.4.6
   dIDP + ATP ⇌ dITP + ADP  (intracellular)
   Genes: Btr_0836

61. Adenosine:phosphate alpha-D-ribosyltransferase, EC 2.4.2.1, 2.4.2.28
   adenosine + phosphate ⇌ adenine + alpha-D-ribose 1-phosphate(2-)  (intracellular)

62. Deoxyadenosine:orthophosphate ribosyltransferase, EC 2.4.2.1, 2.4.2.4
   adenine + 2-deoxy-alpha-D-ribose 1-phosphate(2-) ⇌ 2'-deoxyadenosine + phosphate  (intracellular)

63. guanosine:phosphate alpha-D-ribosyltransferase, EC 2.4.2.1, 2.4.2.15
   guanine + alpha-D-ribose 1-phosphate(2-) ⇌ guanosine + phosphate  (intracellular)